Pathway: Carbon metabolism - Lachnoanaerobaculum umeaense
KEGG pathway lua01200
Organism: Lachnoanaerobaculum umeaense (Prokaryotes > Bacteria > Clostridia > Lachnoanaerobaculum)
Derived from the reference map by orthology, which does not show that the pathway is active here.
Class: Pathway map

[Glycolysis (Embden-Meyerhof pathway), glucose => pyruvate (module M00001, complete in this genome)]
Step 1: alpha-D-Glucose => alpha-D-Glucose 6-phosphate. ATP + alpha-D-Glucose <=> ADP + alpha-D-Glucose 6-phosphate (R01786, EC 2.7.1.2). Catalysed by glucokinase: D4A81_00990.
Step 2: alpha-D-Glucose 6-phosphate <=> D-Fructose 6-phosphate (R13199, EC 5.3.1.9). Catalysed by glucose-6-phosphate isomerase: D4A81_00970.
Step 3: D-Fructose 6-phosphate => D-Fructose 1,6-bisphosphate. ATP + D-Fructose 6-phosphate <=> ADP + D-Fructose 1,6-bisphosphate (R00756, EC 2.7.1.11). Catalysed by 6-phosphofructokinase 1: pfkA (D4A81_13000); ATP-dependent phosphofructokinase / diphosphate-dependent phosphofructokinase: D4A81_00640, D4A81_08145.
Step 4: D-Fructose 1,6-bisphosphate <=> Glycerone phosphate + D-Glyceraldehyde 3-phosphate (R01068, EC 4.1.2.13). Catalysed by fructose-bisphosphate aldolase, class II: fba (D4A81_05460), D4A81_11570, D4A81_12735.
Step 5: Glycerone phosphate <=> D-Glyceraldehyde 3-phosphate. D-Glyceraldehyde 3-phosphate <=> Glycerone phosphate (R01015, EC 5.3.1.1). Catalysed by triosephosphate isomerase (TIM): D4A81_00235.
Step 6: D-Glyceraldehyde 3-phosphate <=> 3-Phospho-D-glyceroyl phosphate. D-Glyceraldehyde 3-phosphate + Orthophosphate + NAD+ <=> 3-Phospho-D-glyceroyl phosphate + NADH + H+ (R01061, EC 1.2.1.12). Catalysed by glyceraldehyde 3-phosphate dehydrogenase (phosphorylating): gap (D4A81_00245).
Step 7: 3-Phospho-D-glyceroyl phosphate <=> 3-Phospho-D-glycerate. ATP + 3-Phospho-D-glycerate <=> ADP + 3-Phospho-D-glyceroyl phosphate (R01512, EC 2.7.2.3). Catalysed by phosphoglycerate kinase: pgk (D4A81_00240).
Step 8: 3-Phospho-D-glycerate <=> 2-Phospho-D-glycerate. 2-Phospho-D-glycerate <=> 3-Phospho-D-glycerate (R01518, EC 5.4.2.12). Catalysed by 2,3-bisphosphoglycerate-independent phosphoglycerate mutase: D4A81_10830; 2,3-bisphosphoglycerate-independent phosphoglycerate mutase: D4A81_10415.
Step 9: 2-Phospho-D-glycerate <=> Phosphoenolpyruvate. 2-Phospho-D-glycerate <=> Phosphoenolpyruvate + H2O (R00658, EC 4.2.1.11). Catalysed by enolase 1/2/3: D4A81_03935.
Step 10: Phosphoenolpyruvate => Pyruvate. ATP + Pyruvate <=> ADP + Phosphoenolpyruvate (R00200, EC 2.7.1.40). Catalysed by pyruvate kinase: pyk (D4A81_12345).

[Pentose phosphate pathway, non-oxidative phase, fructose-6P => ribose-5P (module M00007, complete in this genome)]
Step 1: D-Fructose 6-phosphate + D-Glyceraldehyde 3-phosphate <=> D-Erythrose 4-phosphate + D-Xylulose 5-phosphate (R01067, EC 2.2.1.1). Catalysed by transketolase: tkt (D4A81_07695).
Step 2: D-Erythrose 4-phosphate + D-Fructose 6-phosphate <=> Sedoheptulose 7-phosphate + D-Glyceraldehyde 3-phosphate. Sedoheptulose 7-phosphate + D-Glyceraldehyde 3-phosphate <=> D-Erythrose 4-phosphate + D-Fructose 6-phosphate (R08575, EC 2.2.1.2). Catalysed by transaldolase: fsa (D4A81_07705).
Step 3: Sedoheptulose 7-phosphate + D-Glyceraldehyde 3-phosphate <=> D-Ribose 5-phosphate + D-Xylulose 5-phosphate (R01641, EC 2.2.1.1). Catalysed by transketolase: tkt.
Step 4: D-Xylulose 5-phosphate <=> D-Ribulose 5-phosphate. D-Ribulose 5-phosphate <=> D-Xylulose 5-phosphate (R01529, EC 5.1.3.1). Catalysed by ribulose-phosphate 3-epimerase: rpe (D4A81_03855).
Step 5: D-Ribulose 5-phosphate <=> D-Ribose 5-phosphate. D-Ribose 5-phosphate <=> D-Ribulose 5-phosphate (R01056, EC 5.3.1.6). Catalysed by ribose 5-phosphate isomerase B: rpiB (D4A81_02020).

[Cysteine biosynthesis, serine => cysteine (module M00021, complete in this genome)]
Step 1: L-Serine => O-Acetyl-L-serine. L-Serine + Acetyl-CoA <=> O-Acetyl-L-serine + CoA (R00586, EC 2.3.1.30). Catalysed by serine O-acetyltransferase: cysE (D4A81_02100).
Step 2: O-Acetyl-L-serine + Hydrogen sulfide => L-Cysteine. O-Acetyl-L-serine + Hydrogen sulfide <=> L-Cysteine + Acetate (R00897, EC 2.5.1.47). Catalysed by cysteine synthase: cysK (D4A81_07930).

[Phosphate acetyltransferase-acetate kinase pathway, acetyl-CoA => acetate (module M00579, complete in this genome)]
Step 1: Acetyl-CoA <=> Acetyl phosphate. Acetyl-CoA + Orthophosphate <=> CoA + Acetyl phosphate (R00230, EC 2.3.1.8). Catalysed by phosphate acetyltransferase: pta (D4A81_02635).
Step 2: Acetyl phosphate <=> Acetate. ATP + Acetate <=> ADP + Acetyl phosphate (R00315, EC 2.7.2.1). Catalysed by acetate kinase: D4A81_02640.

[Semi-phosphorylative Entner-Doudoroff pathway, gluconate => glycerate-3P (module M00308, partly present)]
Step 1: D-Gluconic acid => 2-Dehydro-3-deoxy-D-gluconate. Reaction R01538. No gene is listed for this step.
Step 2: 2-Dehydro-3-deoxy-D-gluconate => 2-Dehydro-3-deoxy-6-phospho-D-gluconate. ATP + 2-Dehydro-3-deoxy-D-gluconate <=> ADP + 2-Dehydro-3-deoxy-6-phospho-D-gluconate (R01541, EC 2.7.1.45). Catalysed by 2-dehydro-3-deoxygluconokinase: D4A81_07790, D4A81_10765.
Step 3: 2-Dehydro-3-deoxy-6-phospho-D-gluconate <=> D-Glyceraldehyde 3-phosphate + Pyruvate (R05605, EC 4.1.2.14). Catalysed by 2-dehydro-3-deoxyphosphogluconate aldolase / (4S)-4-hydroxy-2-oxoglutarate aldolase: eda (D4A81_10770).
Step 4: D-Glyceraldehyde 3-phosphate <=> 3-Phospho-D-glyceroyl phosphate. Reaction R01061 (gap), as in step 6 of module M00001.
Step 5: 3-Phospho-D-glyceroyl phosphate <=> 3-Phospho-D-glycerate. Reaction R01512 (pgk), as in step 7 of module M00001.

[Serine biosynthesis, glycerate-3P => serine (module M00020, partly present)]
Step 1: 3-Phospho-D-glycerate => 3-Phosphonooxypyruvate. 3-Phospho-D-glycerate + NAD+ <=> 3-Phosphonooxypyruvate + NADH + H+ (R01513, EC 1.1.1.95). Catalysed by D-3-phosphoglycerate dehydrogenase / 2-oxoglutarate reductase: D4A81_00850.
Step 2: 3-Phosphonooxypyruvate => O-Phospho-L-serine. O-Phospho-L-serine + 2-Oxoglutarate <=> 3-Phosphonooxypyruvate + L-Glutamate (R04173, EC 2.6.1.52). Catalysed by phosphoserine aminotransferase: serC (D4A81_00845).
Step 3: O-Phospho-L-serine => L-Serine. Reaction R00582. No gene is listed for this step.

[Citrate cycle, first carbon oxidation, oxaloacetate => 2-oxoglutarate (module M00010, partly present)]
Step 1: Oxaloacetate + Acetyl-CoA <=> Citrate. Citrate + CoA <=> Acetyl-CoA + H2O + Oxaloacetate (R00351, EC 2.3.3.5). Catalysed by 2-methylcitrate synthase: D4A81_04335, D4A81_06885.
Step 2: Citrate => Isocitrate. Reaction R01325 then R01900 or R01324. No gene is listed for this step.
Step 3: Isocitrate => 2-Oxoglutarate. Isocitrate + NADP+ <=> Oxalosuccinate + NADPH + H+ (R01899, EC 1.1.1.42). Catalysed by isocitrate dehydrogenase: D4A81_08270. Then: Oxalosuccinate <=> 2-Oxoglutarate + CO2 (R00268, EC 1.1.1.42). Catalysed by isocitrate dehydrogenase: D4A81_08270. Alternatively: Isocitrate + NADP+ <=> 2-Oxoglutarate + CO2 + NADPH + H+ (R00267, EC 1.1.1.42). Catalysed by isocitrate dehydrogenase: D4A81_08270.

[Further reactions]
Acetyl-CoA => Malonyl-CoA. ATP + Acetyl-CoA + HCO3- <=> ADP + Orthophosphate + Malonyl-CoA (R00742, EC 6.4.1.2). Catalysed by acetyl-CoA carboxylase, biotin carboxylase subunit: D4A81_11640; acetyl-CoA carboxylase biotin carboxyl carrier protein: accB (D4A81_11650).
Fumarate <=> (S)-Malate. (S)-Malate <=> Fumarate + H2O (R01082, EC 4.2.1.2). Catalysed by fumarate hydratase, class II: fumC (D4A81_12270).
Crotonoyl-CoA <=> (S)-3-Hydroxybutanoyl-CoA. (S)-3-Hydroxybutanoyl-CoA <=> Crotonoyl-CoA + H2O (R03026, EC 4.2.1.150). Catalysed by short-chain-enoyl-CoA hydratase: D4A81_03345, D4A81_11725, D4A81_12780.
Acetoacetyl-CoA <=> Acetyl-CoA. 2 Acetyl-CoA <=> CoA + Acetoacetyl-CoA (R00238, EC 2.3.1.9). Catalysed by acetyl-CoA C-acetyltransferase: D4A81_11730.
Acetyl-CoA <=> Pyruvate. 2 Reduced ferredoxin + Acetyl-CoA + CO2 + 2 H+ <=> 2 Oxidized ferredoxin + Pyruvate + CoA (R01196, EC 1.2.7.1). Catalysed by pyruvate-ferredoxin/flavodoxin oxidoreductase: nifJ (D4A81_05530).
(R)-3-Hydroxybutanoyl-CoA <=> Crotonoyl-CoA. (R)-3-Hydroxybutanoyl-CoA <=> Crotonoyl-CoA + H2O (R03027, EC 4.2.1.55). Catalysed by 3-hydroxybutyryl-CoA dehydratase: D4A81_03330.
D-Erythrose 4-phosphate + Glycerone phosphate => Sedoheptulose 1,7-bisphosphate. Sedoheptulose 1,7-bisphosphate <=> Glycerone phosphate + D-Erythrose 4-phosphate (R01829, EC 4.1.2.13). Catalysed by fructose-bisphosphate aldolase, class II: fba, D4A81_11570, D4A81_12735.
Acetyl-CoA <=> Pyruvate. Pyruvate + CoA + Oxidized flavodoxin <=> Acetyl-CoA + CO2 + Reduced flavodoxin (R10866, EC 1.2.8.1). Catalysed by pyruvate-ferredoxin/flavodoxin oxidoreductase: nifJ.
Pyruvate => Phosphoenolpyruvate. ATP + Pyruvate + Orthophosphate <=> AMP + Phosphoenolpyruvate + Diphosphate (R00206, EC 2.7.9.1). Catalysed by pyruvate, orthophosphate dikinase: D4A81_10370.
Glycine => L-Serine. 5,10-Methylenetetrahydrofolate + Glycine + H2O <=> Tetrahydrofolate + L-Serine (R00945, EC 2.1.2.1). Catalysed by glycine hydroxymethyltransferase: D4A81_10110.
D-Glucono-1,5-lactone 6-phosphate => 6-Phospho-D-gluconate. D-Glucono-1,5-lactone 6-phosphate + H2O <=> 6-Phospho-D-gluconate (R02035, EC 3.1.1.31). Catalysed by 6-phosphogluconolactonase: D4A81_02885.
(S)-Malate <=> Pyruvate. (S)-Malate + NAD+ <=> Pyruvate + CO2 + NADH + H+ (R00214, EC 1.1.1.38). Catalysed by malate dehydrogenase (oxaloacetate-decarboxylating): D4A81_03375.
Formate + Tetrahydrofolate => 10-Formyltetrahydrofolate. Tetrahydrofolate + Formate + ATP <=> ADP + Orthophosphate + 10-Formyltetrahydrofolate (R00943, EC 6.3.4.3). Catalysed by formate--tetrahydrofolate ligase: D4A81_03790.
10-Formyltetrahydrofolate => 5,10-Methenyltetrahydrofolate. 5,10-Methenyltetrahydrofolate + H2O <=> 10-Formyltetrahydrofolate + H+ (R01655, EC 3.5.4.9). Catalysed by methylenetetrahydrofolate dehydrogenase (NADP+) / methenyltetrahydrofolate cyclohydrolase: D4A81_05675; methenyltetrahydrofolate cyclohydrolase: D4A81_05670.
5,10-Methenyltetrahydrofolate => 5,10-Methylenetetrahydrofolate. 5,10-Methylenetetrahydrofolate + NADP+ <=> 5,10-Methenyltetrahydrofolate + NADPH (R01220, EC 1.5.1.5). Catalysed by methylenetetrahydrofolate dehydrogenase (NADP+) / methenyltetrahydrofolate cyclohydrolase: D4A81_05675.
Propanoyl-CoA => Propenoyl-CoA. Electron-transferring flavoprotein + Propanoyl-CoA <=> Reduced electron-transferring flavoprotein + Propenoyl-CoA (R04432, EC 1.3.8.1). Catalysed by butyryl-CoA dehydrogenase: D4A81_03350, D4A81_11715, D4A81_12765.
Oxaloacetate => Phosphoenolpyruvate. ATP + Oxaloacetate <=> ADP + Phosphoenolpyruvate + CO2 (R00341, EC 4.1.1.49). Catalysed by phosphoenolpyruvate carboxykinase (ATP): pckA (D4A81_10570).
D-Ribose 5-phosphate <=> 5-Phospho-alpha-D-ribose 1-diphosphate. ATP + D-Ribose 5-phosphate <=> AMP + 5-Phospho-alpha-D-ribose 1-diphosphate (R01049, EC 2.7.6.1). Catalysed by ribose-phosphate pyrophosphokinase: D4A81_03110, D4A81_07425.
Butanoyl-CoA => Crotonoyl-CoA. Butanoyl-CoA + FAD <=> FADH2 + Crotonoyl-CoA (R01175, EC 1.3.8.1). Catalysed by butyryl-CoA dehydrogenase: D4A81_03350, D4A81_11715, D4A81_12765.
(S)-3-Hydroxybutanoyl-CoA <=> Acetoacetyl-CoA. (S)-3-Hydroxybutanoyl-CoA + NADP+ <=> Acetoacetyl-CoA + NADPH + H+ (R01976, EC 1.1.1.157). Catalysed by 3-hydroxybutyryl-CoA dehydrogenase: D4A81_11720.
alpha-D-Glucose 6-phosphate <=> beta-D-Fructose 6-phosphate (R02740, EC 5.3.1.9). Catalysed by glucose-6-phosphate isomerase: D4A81_00970.
L-Serine => Ammonia + Pyruvate. L-Serine <=> Pyruvate + Ammonia (R00220, EC 4.3.1.17, 4.3.1.19). Catalysed by L-serine dehydratase: sdaAB (D4A81_06150), sdaAA (D4A81_06155); threonine dehydratase: D4A81_08070.
Ammonia => Carbamoyl phosphate. ATP + Ammonia + HCO3- <=> ADP + Carbamoyl phosphate + H2O (R00150, EC 2.7.2.2). Catalysed by carbamate kinase: D4A81_10805, arcC (D4A81_11215).

[Modules complete in this genome]
Cysteine biosynthesis, serine => cysteine (M00021)
Glycolysis, core module involving three-carbon compounds (M00002)
PRPP biosynthesis, ribose-5P => PRPP (M00005)
Glycolysis (Embden-Meyerhof pathway), glucose => pyruvate (M00001)
Pentose phosphate pathway, non-oxidative phase, fructose-6P => ribose-5P (M00007)
Phosphate acetyltransferase-acetate kinase pathway, acetyl-CoA => acetate (M00579)
Pyruvate oxidation, pyruvate => acetyl-CoA (M00307)
